Generated by homology with MetaCyc database (JunGeng/Microbiota-D3): glycolysis IV (plant cytosol)
Organism: Coprobacillus cateniformis
8 reactions and 9 genes.

1. 6-phosphofructokinase;6-phosphofructose kinase, EC 2.7.1.11
   ATP + beta-D-fructofuranose 6-phosphate -> ADP + beta-D-fructose 1,6-bisphosphate + H+  (system)
   Genes: pfkA [WP_008788244.1] or WP_117768884.1

2. fructose-bisphosphate aldolase;fructose-1,6-bisphosphate aldolase;D-fructose-1,6-bisphosphate D-glyceraldehyde-3-phosphate-lyase (glycerone-phosphate-forming);fructose bisphosphate aldolase;D-fructose 1,6-bisphosphate aldolase, EC 4.1.2.13
   beta-D-fructose 1,6-bisphosphate <-> glycerone phosphate + D-glyceraldehyde 3-phosphate  (system)
   Genes: fba [WP_008787458.1]

3. triose phosphate isomerase;D-glyceraldehyde-3-phosphate aldose-ketose-isomerase;triosephosphate isomerase;triose-phosphate isomerase, EC 5.3.1.1
   D-glyceraldehyde 3-phosphate <-> glycerone phosphate  (system)
   Genes: tpiA [WP_008790065.1]

4. glyceraldehyde-3-phosphate dehydrogenase;NAD-dependent glyceraldehyde-3-phosphate dehydrogenase;NAD+-dependent glyceraldehyde-3-phosphate dehydrogenase;glyceraldehyde 3-phosphate dehydrogenase, EC 1.2.1.12
   D-glyceraldehyde 3-phosphate + NAD+ + phosphate <-> 3-phospho-D-glyceroyl-phosphate + NADH + H+  (system)
   Genes: gap [WP_008787691.1]

5. phosphoglycerate kinase;3-phosphoglycerate kinase, EC 2.7.2.3
   ATP + 3-phospho-D-glycerate <-> ADP + 3-phospho-D-glyceroyl-phosphate  (system)
   Genes: HMPREF0273_RS0113130 [WP_008790066.1]

6. 2,3-bisphosphoglycerate-independent phosphoglycerate mutase;2,3-bisphosphoglycerate-dependent phosphoglycerate mutase;cofactor-independent phosphoglycerate mutase, EC 5.4.2.12
   2-phospho-D-glycerate <-> 3-phospho-D-glycerate  (system)
   Genes: gpmI [WP_008790111.1]

7. enolase;phosphoglycerate enolase;phosphopyruvate hydratase, EC 4.2.1.11
   2-phospho-D-glycerate <-> phosphoenolpyruvate + H2O  (system)
   Genes: eno [WP_008789840.1] or eno [WP_008790070.1]

8. pyruvate kinase, EC 2.7.1.40
   ADP + phosphoenolpyruvate + H+ -> ATP + pyruvate  (system)
   Genes: pyk [WP_008788245.1]

Genes: gap, fba, pfkA, WP_117768884.1, gpmI, eno, tpiA, HMPREF0273_RS0113130, pyk